Arnold2014_fum2_Cntl_Loopless_tpt1 (HAHerrmann/FluxSamplingCol0Fum2): nitrate assimilation
Organism: Arabidopsis thaliana
3 reactions and 4 genes.

reaction | equation | compartment | EC | gene rule | PMID
NO3R1_c: NO3 reductase | Nitrate + NADH => H2O, water + Nitrite + NAD+ | cytosol | 1.7.1.1 | 2*(NIA1 or NIA2) | -
NO3R2_c: NO3 reductase | Nitrate + NADPH <=> H2O, water + Nitrite + NADP+ | cytosol | 1.7.1.3 | 2*(NIA1 or NIA2) | -
NO2R_h: Fd-NO2 reductase | 6 Reduced ferredoxin + 8 H+, proton + Nitrite => Ammonia + 2 H2O, water + 6 Oxidized ferredoxin | chloroplast | 1.7.7.1 | NIR1 | -

Genes: 2*, NIA1, NIA2, NIR1